One subsystem of 1759399.3 (emmamglass/Bacterial_Pathogens_GENRE_Database), a genome-scale metabolic model of Streptococcus sp. A12: 3 reactions and 3 genes.
The model file names no subsystems; reactions are grouped by the subsystem or pathway that their identifiers have in BiGG, VMH, KEGG or MetaCyc, so a group may be only a fragment of its pathway.
The model names genes by KEGG entries, such as stra:ATM98_05190. These are probably homologs, not this organism's own genes.

1. D-fructose-6-phosphate D-erythrose-4-phosphate-lyase (adding phosphate, acetyl-phosphate-forming), EC 4.1.2.22
   6-O-phosphonato-beta-D-fructofuranose + Phosphate => H2O + Acetylphosphate + D-Erythrose4-phosphate  (cytosol)
   Genes: stra:ATM98_05190

2. Sedoheptulose 1,7-Bisphosphate D-Glyceraldehyde-3-Phosphate-Lyase, EC 4.1.2.-, 4.1.2.13
   D-Erythrose4-phosphate + Glycerone-phosphate <=> Sedoheptulose 1,7-bisphosphate  (cytosol)
   Genes: stra:ATM98_08420

3. Transketolase, Putative, EC 2.2.1.1
   D-fructose-6-phosphate + Glyceraldehyde3-phosphate <=> D-Xylulose5-phosphate + D-Erythrose4-phosphate  (cytosol)
   Genes: apv:Apar_0129

Subsystem: Carbon fixation in photosynthetic organisms